Terpenoid backbone biosynthesis in Segatella oris
Subsystem of 28135.5 (emmamglass/Bacterial_Pathogens_GENRE_Database), a genome-scale metabolic model of Segatella oris. It holds 13 reactions and 13 genes.
The model file names no subsystems; reactions are grouped by the subsystem or pathway that their identifiers have in BiGG, VMH, KEGG or MetaCyc, so a group may be only a fragment of its pathway.
Identifiers like poc:NCTC13071_01737 are KEGG genes, often of other species, which seem to stand in for this genome's matching genes.

- 4--cytidine5-diphospho-2-C-methyl-D-erythritol + ATP <-> 2-phospho-4--cytidine5-diphospho-2-C-methyl-D-erythritol + ADP + H+ in the cytosol. Cdp-Me Kinase (EC 2.7.1.148), encoded by poc:NCTC13071_01737.
- 2-C-methyl-D-erythritol2-4-cyclodiphosphate + CMP -> 2-phospho-4--cytidine5-diphospho-2-C-methyl-D-erythritol in the cytosol. 2-C-methyl-D-erythritol 2,4-cyclodiphosphate synthase (EC 4.6.1.12), encoded by poc:NCTC13071_00925.
- 2 H+ + 2-C-methyl-D-erythritol2-4-cyclodiphosphate + 2 Reducedferredoxin <-> 1-Hydroxy-2-methyl-2-butenyl 4-diphosphate + H2O + 2 Oxidizedferredoxin in the cytosol. (E)-4-hydroxy-3-methylbut-2-en-1-yl-diphosphate:oxidized ferredoxin (EC 1.17.7.1), encoded by poc:NCTC13071_00570.
- NADH + H+ + 1-Hydroxy-2-methyl-2-butenyl 4-diphosphate -> H2O + NAD + DMAPP in the cytosol. (E)-4-hydroxy-3-methylbut-2-en-1-yl diphosphate reductase (EC 1.17.1.2), encoded by poc:NCTC13071_01681 or sth:STH1670 or piv:NCTC13079_00754.
- DMAPP + Isopentenyldiphosphate -> PPi + H+ + Geranyldiphosphate in the cytosol. (2E,6E)-farnesyl diphosphate synthetase (EC 2.5.1.1), encoded by poc:NCTC13071_02218.
- Isopentenyldiphosphate + Geranyldiphosphate -> Farnesyldiphosphate + PPi + H+ in the cytosol. (2E,6E)-farnesyl diphosphate synthase (EC 2.5.1.10), encoded by poc:NCTC13071_02218.
- Isopentenyldiphosphate + Farnesyldiphosphate -> Geranylgeranyl diphosphate + PPi + H+ in the cytosol. Trans,Trans-Farnesyl-Diphosphate:Isopentenyl-Diphosphate Farnesyltranstransferase (EC 2.5.1.29), encoded by poc:NCTC13071_02218.
- 5 Isopentenyldiphosphate + Farnesyldiphosphate -> Farnesylfarnesylgeraniol + 5 PPi + 5 H+ in the cytosol. (2E,6E)-Farnesyl-Diphosphate:Isopentenyl-Diphosphate Farnesyltranstransferase (Adding 5 Isopentenyl Units) (EC 2.5.1.90), encoded by poc:NCTC13071_00515.
- Isopentenyldiphosphate <-> DMAPP in the cytosol. Isopentenylpyrophosphate Isomerase (EC 5.3.3.2), encoded by tav:G4V39_02645.
- NADPH + H+ + 1-Hydroxy-2-methyl-2-butenyl 4-diphosphate -> H2O + NADP + Isopentenyldiphosphate in the cytosol. (E)-4-hydroxy-3-methylbut-2-en-1-yl diphosphate reductase (EC 1.17.1.2), encoded by poc:NCTC13071_01681 or sth:STH1670 or piv:NCTC13079_00754.
- trans,trans,cis-Geranylgeranyl diphosphate + 7 Isopentenyldiphosphate -> 7 PPi + 7 H+ + Bactoprenyl diphosphate in the cytosol. Di-Trans,Poly-Cis-Decaprenyl-Diphosphate:Isopentenyl-Diphosphate (EC 2.5.1.31), encoded by poc:NCTC13071_00882.
- S-Farnesyl protein + H2O <-> Peptide + Protein C-terminal S-farnesyl-L-cysteine in the cytosol. CAAX protease (EC 3.4.22.-, 3.4.24.84), encoded by cis:CINS_0492 or pyn:PNA2_1717.
- NADP + 2-C-methyl-D-erythritol4-phosphate <-> 1-deoxy-D-xylulose5-phosphate + NADPH + H+ in the cytosol. 1-Deoxy-D-xylulose-5-phosphate isomeroreductase (EC 1.1.1.267), encoded by poc:NCTC13071_00799.

Genes: poc:NCTC13071_01737, poc:NCTC13071_02218, poc:NCTC13071_00925, poc:NCTC13071_00570, cis:CINS_0492, pyn:PNA2_1717, poc:NCTC13071_01681, sth:STH1670, piv:NCTC13079_00754, tav:G4V39_02645, poc:NCTC13071_00882, poc:NCTC13071_00515, poc:NCTC13071_00799